Purine catabolism in Stenotrophomonas maltophilia AU12 09
Subsystem of AGORA2 Stenotrophomonas maltophilia AU12 09, a genome-scale metabolic model of Stenotrophomonas maltophilia AU12 09, version 2.01. It holds 10 reactions and 21 genes.

1. 5aizc decarboxylase, EC 4.1.1.21
   5-amino-1-(5-phospho-D-ribosyl)imidazole-4-carboxylate + H+ -> 5-amino-1-(5-phospho-D-ribosyl)imidazole + CO2  (cytosol)
   Genes: (C405_RS15285 and C405_RS15290) or C405_RS15285 or C405_RS15290

2. 5-Hydroxyisourate amidohydrolase
   5-Hydroxyisourate + H2O <-> 5-Hydroxy-2-oxo-4-ureido-2,5-dihydro-1H-imidazole-5-carboxylate + H+  (cytosol)
   Genes: WP_005417725.1 or C405_RS08810

3. adenosine hydrolase, EC 3.2.2.8
   Adenosine + H2O -> Adenine + D-ribose  (cytosol)
   Genes: (C405_RS16800 or WP_005415667.1 or C405_RS05990) or (C405_RS18885 or C405_RS13155 or WP_005415311.1)

4. 5-Nucleotidase (IMP), EC 3.1.3.5, 3.1.3.99
   H2O + IMP -> Inosine + phosphate  (cytosol)
   Genes: WP_005417414.1 or C405_RS09475 or WP_005420167.1

5. Purine-Nucleoside Phosphorylase (Inosine), EC 2.4.2.1, 2.4.2.15
   Inosine + phosphate <-> Hypoxanthine + alpha-D-Ribose 1-phosphate  (cytosol)
   Genes: WP_005415952.1

6. Purine-Nucleoside Phosphorylase (Guanosine), EC 2.4.2.1, 2.4.2.15
   Guanosine + phosphate <-> Guanine + alpha-D-Ribose 1-phosphate  (cytosol)
   Genes: WP_005415952.1

7. 5-Ureido-4-imidazole carboxylate hydrolase
   5-Ureido-4-imidazole carboxylate + H2O + 2 H+ <-> 4-Amino-5-imidazolecarboxylic acid + CO2 + Ammonium  (cytosol)
   Genes: WP_005416227.1 or C405_RS09680 or WP_005417337.1 or C405_RS13805

8. Ureidoglycine aminohydrolase, EC 3.5.3.26
   H2O + Ureidoglycine <-> Ammonium + (-)-Ureidoglycolate  (cytosol)
   Genes: WP_005416227.1 or C405_RS09680 or C405_RS13805 or WP_005417337.1

9. Xanthine phosphoribosyltransferase, reversible, EC 2.4.2.22, 2.4.2.8
   Diphosphate + Xanthosine 5-phosphate <-> 5-Phospho-alpha-D-ribose 1-diphosphate + Xanthine  (cytosol)
   Genes: WP_005418223.1 or C405_RS07695

10. Xanthine:NAD+ Oxidoreductase, EC 1.17.1.4
   H2O + NAD+ + Xanthine -> H+ + NADH + Urate  (cytosol)
   Genes: C405_RS12200